Organism: Mus musculus
Category: Metabolic

Summary:
A triglyceride (TG, triacylglycerol, TAG, or triacylglyceride) is an ester derived from glycerol and three fatty acids. Triglycerides are the main constituents of body fat in humans and other animals, as well as vegetable fat. They are also present in the blood to enable the bidirectional transference of adipose fat and blood glucose from the liver, and are a major component of human skin oils (Wikipedia). De novo biosynthesis of triglycerides is also known as the phosphatidic acid pathway, and it is mainly associated with the liver and adipose tissue. All membrane-localized enzymes are coloured dark green in the image. First, dihydroxyacetone phosphate (or glycerone phosphate) from glycolysis is used by the cytosolic enzyme glycerol-3-phosphate dehydrogenase [NAD(+)] to synthesize sn-glycerol 3-phosphate. Second, the mitochondrial outer membrane enzyme glycerol-3-phosphate acyltransferase esterifies an acyl-group to the sn-1 position of sn-glycerol 3-phosphate to form 1-acyl-sn-glycerol 3-phosphate (lysophosphatidic acid or LPA). The next three steps are localized to the endoplasmic reticulum membrane. The enzyme 1-acyl-sn-glycerol-3-phosphate acyltransferase converts LPA into phosphatidic acid (1,2-diacyl-sn-glycerol 3-phosphate) by esterifying an acyl-group to the sn-2 position of the glycerol backbone. Next, magnesium-dependent phosphatidate phosphatase catalyzes the conversion of phosphatidic acid into diacylglycerol. Last, the enzyme diacylglycerol O-acyltransferase synthesizes triacylglycerol from diacylglycerol and a fatty acyl-CoA.

Steps:
1. NADH + Dihydroxyacetone phosphate + Hydrogen Ion => NAD + Glycerol 3-phosphate; enzyme: Glycerol-3-phosphate dehydrogenase [NAD(+)], cytoplasmic (Gpd1)
2. Octanoyl-CoA + Glycerol 3-phosphate => Coenzyme A + LPA(8:0/0:0); enzyme: Glycerol-3-phosphate acyltransferase 1, mitochondrial (Gpam)
3. Transport: LPA(8:0/0:0) [Mitochondrial Outer Membrane] => LPA(8:0/0:0) [Endoplasmic Reticulum Membrane]
4. LPA(8:0/0:0) + Lauroyl-CoA => Coenzyme A + PA(8:0/12:0); enzyme: 1-acyl-sn-glycerol-3-phosphate acyltransferase beta (Agpat2)
5. PA(8:0/12:0) + Water => DG(8:0/12:0/0:0) + Phosphate; enzyme: Phosphatidate phosphatase LPIN1 (Lpin1)
6. Lauroyl-CoA + DG(8:0/12:0/0:0) => Coenzyme A + TG(8:0/12:0/12:0); enzyme: Diacylglycerol O-acyltransferase 1 (Dgat1)

Linked pathways:
Glycolysis via Dihydroxyacetone phosphate

Proteins:
Diacylglycerol O-acyltransferase 1 (Dgat1, Q9Z2A7); Glycerol-3-phosphate acyltransferase 1, mitochondrial (Gpam, Q61586); Phosphatidate phosphatase LPIN1 (Lpin1, Q91ZP3); 1-acyl-sn-glycerol-3-phosphate acyltransferase beta (Agpat2, Q8K3K7); Glycerol-3-phosphate dehydrogenase [NAD(+)], cytoplasmic (Gpd1, P13707)

Metabolites:
Coenzyme A; DG(8:0/12:0/0:0); Dihydroxyacetone phosphate; Glycerol 3-phosphate; Hydrogen Ion; LPA(8:0/0:0); Lauroyl-CoA; NAD; NADH; Octanoyl-CoA; PA(8:0/12:0); Phosphate; TG(8:0/12:0/12:0); Water

Pathway: De Novo Triacylglycerol Biosynthesis TG(8:0/12:0/12:0) (SMP0101201, PW102241)